2702.96 (emmamglass/bacterialvaginosis_interactions): Chlorocyclohexane and chlorobenzene degradation
Organism: Gardnerella vaginalis
6 reactions and 2 genes.
The model file names no subsystems; reactions are grouped by the subsystem or pathway that their identifiers have in BiGG, VMH, KEGG or MetaCyc, so a group may be only a fragment of its pathway.
The model names genes by KEGG entries, such as ton:TON_1169. These are probably homologs, not this organism's own genes.

- Chloroacetic acid + H2O <-> Cl- + Glycolate + H+ in the cytosol. Chloroacetic acid halidohydrolase (EC 3.8.1.2, 3.8.1.3), encoded by ton:TON_1169.
- trans-4-Carboxymethylenebut-2-en-4-olide + H2O <-> Maleylacetate + H+ in the cytosol. 4-carboxymethylenebut-2-en-4-olide lactonohydrolase (EC 3.1.1.45), encoded by llu:AKJ09_01258.
- 4-Carboxymethylenebut-2-en-4-olide + H2O <-> H+ + Maleylacetate in the cytosol. 4-Carboxymethylenebut-2-en-4-olide lactonohydrolase (EC 3.1.1.45), encoded by llu:AKJ09_01258.
- 2,5-Dichloro-carboxymethylenebut-2-en-4-olide + H2O -> 2,5-Dichloro-4-oxohex-2-enedioate + H+ in the cytosol. 4-carboxymethylenebut-2-en-4-olide lactonohydrolase (EC 3.1.1.45), encoded by llu:AKJ09_01258.
- 2,3,5-Trichlorodienelactone + H2O -> 2,3,5-Trichloromaleylacetate + H+ in the cytosol. 2,3,5-trichlorodienelactone lactonohydrolase (EC 3.1.1.45), encoded by llu:AKJ09_01258.
- Protoanemonin + H2O <-> cis-Acetylacrylate + H+ in the cytosol. Protoanemonin lactonohydrolase (EC 3.1.1.45), encoded by llu:AKJ09_01258.